1496.2554.PATRIC.KEGGprot.bhi (csbl/cdifficile_diet_interactions): Glyoxylate and dicarboxylate metabolism
Organism: an organism or community that the file does not name
9 reactions and 18 genes.
The model file names no subsystems; reactions are grouped by the subsystem or pathway that their identifiers have in BiGG, VMH, KEGG or MetaCyc, so a group may be only a fragment of its pathway.
Identifiers like cdc:CD196_2655 are KEGG genes, often of other species, which seem to stand in for this genome's matching genes.

reaction | equation | compartment | EC | gene rule | PMID
(R)-Glycerate:NADP+ oxidoreductase | Glycerate + NADP ⇌ Tartronate semialdehyde + NADPH + H+ | cytosol | 1.1.1.60 | cdc:CD196_2655 | -
2-Hydroxy-3-Oxopropionate Reductase | NAD + Glycerate ⇌ NADH + H+ + Tartronate semialdehyde | cytosol | 1.1.1.60 | cdc:CD196_2655 | -
Phosphoglycolate Phosphatase, Glyoxysomal | 2-Phosphoglycolate + H2O → Glycolate + Phosphate | cytosol | 3.1.3.18 | cdf:CD630_36050 or cdc:CD196_2412 or lwi:UE46_00685 | -
(S)-2-Hydroxy-Acid Oxidase | O2 + Glycolate → H2O2 + Glyoxalate | cytosol | 1.1.3.15 | bts:Btus_1991 or cdf:CD630_11730 | -
2-Keto-4-Hydroxyglutaric Aldolase | 4-Hydroxy-2-oxoglutarate ⇌ Pyruvate + Glyoxalate | cytosol | 4.1.3.16, 4.1.3.42 | cdf:CD630_36260 | -
CAT | 2 H2O2 → 2 H2O + O2 | cytosol | 1.11.1.21, 1.11.1.6 | rsa:RSal33209_0845 | -
Aminomethyltransferase | NAD + Glycine + Tetrahydrofolate ⇌ NADH + CO2 + NH3 + 5-10-Methylenetetrahydrofolate | cytosol | 1.4.4.2, 1.8.1.4, 2.1.2.10 | cdf:CD630_07290 or cdc:CD196_1580 or cdf:CD630_00390 or cdc:CD196_1581 or cdf:CD630_07230 | -
Oxalate Decarboxylase | Oxalate + H+ → CO2 + Formate | cytosol | 4.1.1.2 | bbar:RHAL1_03023 | -
Nad+ Oxidoreductase | Formate + NAD → CO2 + NADH | cytosol | 1.17.1.9, 1.2.1.2 | soh:D1869_01445 or laqu:R2C4_16760 or tos:Theos_1375 or colw:A3Q33_18170 | -

Genes: soh:D1869_01445, laqu:R2C4_16760, tos:Theos_1375, colw:A3Q33_18170, cdc:CD196_2655, cdf:CD630_36050, cdc:CD196_2412, lwi:UE46_00685, bts:Btus_1991, cdf:CD630_11730, rsa:RSal33209_0845, cdf:CD630_36260, cdf:CD630_07290, cdc:CD196_1580, cdf:CD630_00390, cdc:CD196_1581, cdf:CD630_07230, bbar:RHAL1_03023